One subsystem of mbry_add_from_modelseed_4 (xinlia/BuildGEM), a genome-scale metabolic model of Methylocystis bryophila: 7 reactions.
The model file names no subsystems; reactions are grouped by the subsystem or pathway that their identifiers have in BiGG, VMH, KEGG or MetaCyc, so a group may be only a fragment of its pathway.

- (2E)-5-Methylhexa-2,4-dienoyl-CoA + H2O => 3-Hydroxy-5-methylhex-4-enoyl-CoA in the cytosol. 3-hydroxy-5-methylhex-4-enoyl-CoA hydro-lyase (EC 4.2.1.-, 4.2.1.17), no gene assigned.
- 3-Hydroxy-5-methylhex-4-enoyl-CoA + NAD => 5-Methyl-3-oxo-4-hexenoyl-CoA + NADH + H+ in the cytosol. 3-hydroxy-5-methylhex-4-enoyl-CoA:NAD+ oxidoreductase (EC 1.1.1.35), no gene assigned.
- beta-Citronellol + NAD => NADH + H+ + (R)-(+)-Citronellal in the cytosol. alcohol dehydrogenase [NAD(P)+] (EC 1.1.1.71), no gene assigned.
- (R)-(+)-Citronellal + H2O + NAD => Citronellate + NADH + 2 H+ in the cytosol. rxn07876 (EC 1.2.1.-), no gene assigned.
- 3-Hydroxy-3-(4-methylpent-3-en-1-yl)glutaryl-CoA => 7-Methyl-3-oxo-6-octenoyl-CoA + Acetate in the cytosol. 3-hydroxy-3-(4-methylpent-3-en-1-yl)glutaryl-CoA acetate-lyase (7-methyl-3-oxooct-6-enoyl-CoA-forming) (EC 4.1.3.26, 4.1.3.4), no gene assigned.
- (-)-Citronellol + NAD => NADH + H+ + (S)-(-)-Citronellal in the cytosol. alcohol dehydrogenase [NAD(P)+] (EC 1.1.1.71), no gene assigned.
- (S)-(-)-Citronellal + H2O + NAD => NADH + 2 H+ + Citronellate in the cytosol. rxn07885 (EC 1.2.1.-), no gene assigned.

Subsystem: Geraniol degradation